One subsystem of bin_197 (David-Lee86/min-com-choc), a genome-scale metabolic model of an organism or community that the file does not name: 5 reactions and 2 genes.

1. (1->4)-2-acetamido-2-deoxy-beta-D-glucan glycanohydrolase
   chitin + H2O → 2 a chitodextrin  (cytosol)
   Genes: bin_197_contig5_265052_265561_+

2. N,N'-diacetylchitobiose synthase
   a chitodextrin + H2O → N,N'-diacetylchitobiose + N,N',N''-triacetylchitotriose  (cytosol)

3. N,N'-diacetylchitobiose β-N-acetylglucosaminidase
   N,N'-diacetylchitobiose + H2O → 2 N-Acetyl-D-glucosamine  (cytosol)
   Genes: bin_197_contig2_561244_563094_+

4. chitotriose β-N-acetylglucosaminidase
   N,N',N''-triacetylchitotriose + H2O → N,N'-diacetylchitobiose + N-Acetyl-D-glucosamine  (cytosol)
   Genes: bin_197_contig2_561244_563094_+

5. TRANS-RXN-323
   a chitodextrin [extracellular] → a chitodextrin [cytosol]

Genes: bin_197_contig2_561244_563094_+, bin_197_contig5_265052_265561_+

Subsystem: chitin degradation II (Vibrio)